One subsystem of iUTI89_1310 (pascalaldo/bigg_models_data), a genome-scale metabolic model of an organism or community that the file does not name: 227 reactions and 179 genes (part 2 of 2).
The model file names no subsystems; reactions are grouped by the subsystem or pathway that their identifiers have in BiGG, VMH, KEGG or MetaCyc, so a group may be only a fragment of its pathway.

- Coproporphyrinogen III + 2 H+ + O2 => 2 CO2 + 2 H2O + Protoporphyrinogen IX in the cytosol. coproporphyrinogen oxidase (O2 required) (EC 1.3.3.3), encoded by UTI89_C2769.
- 1.5 O2 + Protoporphyrinogen IX => 3 H2O + Protoporphyrin in the cytosol. protoporphyrinogen oxidase (aerobic) (EC 1.3.3.4), encoded by UTI89_C4435.
- 3 Fumarate + Protoporphyrinogen IX => Protoporphyrin + 3 Succinate in the cytosol. protoporphyrinogen oxidase (anaerobic) (EC 1.3.3.4), encoded by UTI89_C4435.
- 2 S-Adenosyl-L-methionine + Coproporphyrinogen III => 2 CO2 + 2 5'-Deoxyadenosine + 2 L-Methionine + Protoporphyrinogen IX in the cytosol. Oxygen Independent coproporphyrinogen-III oxidase (EC 1.3.98.3, 1.3.99.22), encoded by UTI89_C4456.
- L-Glutamate + 2-Oxo-3-hydroxy-4-phosphobutanoate <=> 2-Oxoglutarate + O-Phospho-4-hydroxy-L-threonine in the cytosol. O-Phospho-4-hydroxy-L-threonine:2-oxoglutarate aminotransferase (EC 2.6.1.52), encoded by UTI89_C0978.
- 2-Oxoglutarate + H+ + Isochorismate => 2-succinyl-5-enolpyruvyl-6-hydroxy-3-cyclohexene-1-carboxylate + CO2 in the cytosol. 2-succinyl-5-enolpyruvyl-6-hydroxy-3-cyclohexene-1-carboxylate synthase (EC 2.2.1.9), encoded by UTI89_C2548.
- 2-succinyl-5-enolpyruvyl-6-hydroxy-3-cyclohexene-1-carboxylate => 2-Succinyl-6-hydroxy-2,4-cyclohexadiene-1-carboxylate + Pyruvate in the cytosol. 2-succinyl-6-hydroxy-2,4-cyclohexadiene 1-carboxylate synthase (EC 4.2.99.20), encoded by UTI89_C2547.
- 2-Succinyl-6-hydroxy-2,4-cyclohexadiene-1-carboxylate => H2O + o-Succinylbenzoate in the cytosol. O-succinylbenzoate-CoA synthase (EC 4.2.1.113), encoded by UTI89_C2544.
- ATP + CoA + o-Succinylbenzoate => AMP + Diphosphate + O-Succinylbenzoyl-CoA in the cytosol. o-succinylbenzoate-CoA ligase (EC 6.2.1.26), encoded by UTI89_C2543.
- H+ + O-Succinylbenzoyl-CoA => 1,4-dihydroxy-2-napthoyl-CoA + H2O in the cytosol. 1,4-dihydroxy-2-napthoyl-CoA synthase, encoded by UTI89_C2545.
- 1,4-dihydroxy-2-napthoyl-CoA + H2O => CoA + 1,4-Dihydroxy-2-naphthoate + H+ in the cytosol. 1,4-dihydroxy-2-napthoyl-CoA thioesterase, encoded by UTI89_C0732.
- O-Succinylbenzoyl-CoA => CoA + 1,4-Dihydroxy-2-naphthoate in the cytosol. naphthoate synthase (EC 4.1.3.36), encoded by UTI89_C2545.
- H2O + O-Phospho-4-hydroxy-L-threonine => 4-Hydroxy-L-threonine + Phosphate in the cytosol. 4-Hydroxy-L-threonine synthase (EC 4.2.3, 4.2.3.1), encoded by UTI89_C0004.
- 4-Hydroxy-L-threonine + ATP => ADP + H+ + O-Phospho-4-hydroxy-L-threonine in the cytosol. 4-Hydroxy-L-threonine kinase (EC 2.7.1), encoded by UTI89_C0003.
- 5-amino-1-(5-phospho-D-ribosyl)imidazole + H2O + NAD+ => 4-Amino-2-methyl-5-phosphomethylpyrimidine + 2 Formate + 3 H+ + NADH in the cytosol. 4-amino-2-methyl-5-phosphomethylpyrimidine synthetase, encoded by UTI89_C3825.
- 4-Amino-2-methyl-5-phosphomethylpyrimidine + ATP => 2-Methyl-4-amino-5-hydroxymethylpyrimidine diphosphate + ADP in the cytosol. phosphomethylpyrimidine kinase (EC 2.7.4.7), encoded by UTI89_C2377.
- 2-Methyl-4-amino-5-hydroxymethylpyrimidine diphosphate + H2O => 4-Amino-2-methyl-5-phosphomethylpyrimidine + H+ + Phosphate in the cytosol. 2-Methyl-4-amino-5-hydroxymethylpyrimidine diphosphatase, encoded by UTI89_C0474 or UTI89_C1263.
- L-Aspartate + H+ => beta-Alanine + CO2 in the cytosol. aspartate 1-decarboxylase (EC 4.1.1.11, 4.1.1.15), encoded by UTI89_C0144.
- beta-Alanine + ATP + (R)-Pantoate => AMP + H+ + (R)-Pantothenate + Diphosphate in the cytosol. pantothenate synthase (EC 6.3.2.1), encoded by UTI89_C0147.
- ATP + (R)-Pantothenate => D-4'-Phosphopantothenate + ADP + H+ in the cytosol. pantothenate kinase (EC 2.7.1.33), encoded by UTI89_C3802.
- D-4'-Phosphopantothenate + CTP + L-Cysteine => N-((R)-4-Phosphopantothenoyl)-L-cysteine + CMP + H+ + Diphosphate in the cytosol. phosphopantothenate-cysteine ligase (EC 6.3.2.5), encoded by UTI89_C4183.
- N-((R)-4-Phosphopantothenoyl)-L-cysteine + H+ => CO2 + Pantetheine 4'-phosphate in the cytosol. phosphopantothenoylcysteine decarboxylase (EC 4.1.1.36), encoded by UTI89_C4183.
- ATP + H+ + Pantetheine 4'-phosphate => Dephospho-CoA + Diphosphate in the cytosol. pantetheine-phosphate adenylyltransferase (EC 2.7.7.3), encoded by UTI89_C4177.
- ATP + Dephospho-CoA => ADP + CoA + H+ in the cytosol. dephospho-CoA kinase (EC 2.7.1.24), encoded by UTI89_C0111.
- ATP + Dephospho-CoA => 2'-(5''-triphosphoribosyl)-3'-dephospho-CoA + Adenine in the cytosol. triphosphoribosyl-dephospho-CoA synthase (EC 2.4.2.52), encoded by UTI89_C0615.
- L-Aspartate + Ubiquinone-8 => H+ + Iminoaspartate + Ubiquinol-8 in the cytosol. L-aspartate oxidase, encoded by UTI89_C2896.
- Dihydroxyacetone phosphate + Iminoaspartate => 2 H2O + Phosphate + Quinolinate in the cytosol. quinolinate synthase (EC 2.5.1.72), encoded by UTI89_C0747.
- 2 H+ + 5-Phospho-alpha-D-ribose 1-diphosphate + Quinolinate => CO2 + Nicotinate D-ribonucleotide + Diphosphate in the cytosol. nicotinate-nucleotide diphosphorylase (carboxylating) (EC 2.4.2.19), encoded by UTI89_C0117.
- 5,6-Dimethylbenzimidazole + Nicotinate D-ribonucleotide => N1-(5-Phospho-alpha-D-ribosyl)-5,6-dimethylbenzimidazole + H+ + Nicotinate in the cytosol. Nicotinate-nucleotide dimethylbenzimidazole phosphoribosyltransferase (EC 2.4.2.21), encoded by UTI89_C2229.
- N1-(5-Phospho-alpha-D-ribosyl)-5,6-dimethylbenzimidazole + H2O => Phosphate + N1-(alpha-D-ribosyl)-5,6-dimethylbenzimidazole in the cytosol. alpha-ribazole 5-phosphate phosphatase (EC 3.1.3.73), encoded by UTI89_C0641.
- Adenosine-GDP-cobinamide + N1-(alpha-D-ribosyl)-5,6-dimethylbenzimidazole => Adenosylcobalamin + GMP + H+ in the cytosol. Adenosylcobalamin 5'-phosphate synthase (EC 2.7.8.26), encoded by UTI89_C2230.
- ATP + Cob(I)alamin + H+ <=> Adenosylcobalamin + Inorganic triphosphate in the cytosol. cob(I)alamin adenosyltransferase (EC 2.5.1.17), encoded by UTI89_C1538.
- ATP + Cobinamide + H+ <=> Adenosyl cobinamide + Inorganic triphosphate in the cytosol. Cobinamide adenyltransferase (EC 2.5.1.17), encoded by UTI89_C1538.
- Adenosyl cobinamide + ATP => Adenosyl cobinamide phosphate + ADP + H+ in the cytosol. Adenosyl cobinamide kinase (EC 2.7.1.156), encoded by UTI89_C2231.
- Adenosyl cobinamide phosphate + GTP + H+ => Adenosine-GDP-cobinamide + Diphosphate in the cytosol. Adenosyl cobinamide phosphate guanyltransferase (EC 2.7.7.62), encoded by UTI89_C2231.
- N1-(5-Phospho-alpha-D-ribosyl)-5,6-dimethylbenzimidazole + Adenosine-GDP-cobinamide => Adenosylcobalamin-phosphate + GMP + H+ in the cytosol. Adenosylcobalamin phosphate synthase, encoded by UTI89_C2230.
- Adenosylcobalamin-phosphate [cytosol] + H2O [periplasm] => Adenosylcobalamin [cytosol] + Phosphate [periplasm]. Adenosylcobalamin phosphate phosphatase, encoded by UTI89_C0641.
- ATP + H2O + Nicotinate + 5-Phospho-alpha-D-ribose 1-diphosphate => ADP + Nicotinate D-ribonucleotide + Phosphate + Diphosphate in the cytosol. nicotinic acid mononucleotide pyrophosphorylase (EC 6.3.4.21), encoded by UTI89_C1003.
- L-Aspartate + Menaquinone 8 => H+ + Iminoaspartate + Menaquinol 8 in the cytosol. L-aspartate oxidase, encoded by UTI89_C2896.
- L-Aspartate + Fumarate => H+ + Iminoaspartate + Succinate in the cytosol. L-aspartate oxidase (EC 1.5.99), encoded by UTI89_C2896.
- L-Aspartate + O2 => Hydrogen peroxide + H+ + Iminoaspartate in the cytosol. L-aspartate oxidase (EC 1.4.3.16), encoded by UTI89_C2896.
- chorismate => 4-Hydroxybenzoate + Pyruvate in the cytosol. Chorismate pyruvate lyase (EC 4.1.3.40), encoded by UTI89_C4609.
- GTP + H2O => cyclic pyranopterin monophosphate + Diphosphate in the cytosol. cyclic pyranopterin monophosphate synthase (EC 4.1.99.18), encoded by UTI89_C0780 and UTI89_C0783.
- D-Ribulose 5-phosphate => 3,4-dihydroxy-2-butanone 4-phosphate + Formate + H+ in the cytosol. 3,4-Dihydroxy-2-butanone-4-phosphate synthase (EC 4.1.99.12), encoded by UTI89_C3483.
- 4-(1-D-Ribitylamino)-5-aminouracil + 3,4-dihydroxy-2-butanone 4-phosphate => 6,7-Dimethyl-8-(1-D-ribityl)lumazine + 2 H2O + Phosphate in the cytosol. riboflavin synthase (EC 2.5.1.78, 2.5.1.9), encoded by UTI89_C1853.
- 2 6,7-Dimethyl-8-(1-D-ribityl)lumazine => 4-(1-D-Ribitylamino)-5-aminouracil + Riboflavin in the cytosol. riboflavin synthase (EC 2.5.1.9), encoded by UTI89_C0437.
- H+ + NADPH + Riboflavin => NADP+ + Reduced riboflavin in the cytosol. flavin reductase (EC 1.5.1.30, 1.5.1.41), encoded by UTI89_C4429 or (UTI89_C3127 and UTI89_C3128).
- H+ + NADH + Riboflavin => NAD+ + Reduced riboflavin in the cytosol. flavin reductase (NAD) (EC 1.5.1.36, 1.5.1.41), encoded by UTI89_C4429.
- ATP + Riboflavin => ADP + FMN + H+ in the cytosol. riboflavin kinase (EC 2.7.1.26), encoded by UTI89_C0027.
- ATP + FMN + H+ => FAD + Diphosphate in the cytosol. FMN adenylyltransferase (EC 2.7.7.2), encoded by UTI89_C0027.
- FMN + H+ + NADH => Reduced FMN + NAD+ in the cytosol. FMN reductase (EC 1.5.1.-, 1.5.1.36, 1.5.1.39), encoded by UTI89_C1009 or UTI89_C4429.
- FMN + H+ + NADPH => Reduced FMN + NADP+ in the cytosol. FMN reductase (EC 1.5.1.-, 1.5.1.38, 1.5.1.39), encoded by UTI89_C4429 or UTI89_C1009 or (UTI89_C3127 and UTI89_C3128).
- 2,3-dihydroxybenzoylserine + H2O => 2,3-Dihydroxybenzoate + L-Serine in the cytosol. 2,3-dihydroxybenzoylserine hydrolase, no gene assigned.
- 2,3-Dihydro-2,3-dihydroxybenzoate + NAD+ <=> 2,3-Dihydroxybenzoate + H+ + NADH in the cytosol. 2,3-dihydro-2,3-dihydroxybenzoate dehydrogenase (EC 1.3.1.28), encoded by UTI89_C0598.
- 2,3-Dihydroxybenzoate + ATP + H+ => (2,3-Dihydroxybenzoyl)adenylate + Diphosphate in the cytosol. 2,3-dihydroxybenzoate adenylate synthase (EC 2.7.7.58), encoded by UTI89_C0596.
- 3 (2,3-Dihydroxybenzoyl)adenylate + 3 L-seryl-AMP => 6 AMP + Enterochelin + 9 H+ in the cytosol. enterochelin synthase, encoded by UTI89_C0583.
- ATP + H+ + L-Serine <=> Diphosphate + L-seryl-AMP in the cytosol. (L-seryl)adenylate synthase, encoded by UTI89_C0588.
- ATP + 1-deoxy-D-xylulose => ADP + 1-deoxy-D-xylulose 5-phosphate + H+ in the cytosol. 1-Deoxy-D-xylulose kinase (EC 2.7.1), encoded by UTI89_C4105.
- D-Erythrose 4-phosphate + H2O + NAD+ <=> 4-Phospho-D-erythronate + 2 H+ + NADH in the cytosol. Erythrose 4-phosphate dehydrogenase (EC 1.2.1.72), encoded by UTI89_C3310 or UTI89_C1975.
- 4-Phospho-D-erythronate + NAD+ <=> H+ + NADH + 2-Oxo-3-hydroxy-4-phosphobutanoate in the cytosol. Erythronate 4-phosphate (4per) dehydrogenase (EC 1.1.1.290), encoded by UTI89_C2605.
- FAD + H+ + NADH => FADH2 + NAD+ in the cytosol. FAD reductase (EC 1.5.1.36, 1.5.1.37, 1.5.1.45), encoded by UTI89_C4429.
- FAD + H+ + NADPH => FADH2 + NADP+ in the cytosol. FAD reductase (EC 1.5.1.30, 1.5.1.45), encoded by UTI89_C3127 and UTI89_C3128.
- ATP + GDP => AMP + H+ + Guanosine 3',5'-bis(diphosphate) in the cytosol. GDP diphosphokinase (EC 2.7.6.5), encoded by UTI89_C3154 or UTI89_C4195.
- H2O + Guanosine 3',5'-bis(diphosphate) => GDP + Diphosphate in the cytosol. guanosine-3',5'-bis(diphosphate) 3'-diphosphatase (EC 3.1.7.2), encoded by UTI89_C4195.
- Reduced glutathione + H2O => Cys-Gly + L-Glutamate in the periplasm. glutathione hydralase (periplasmic) (EC 3.4.19, 3.4.19.13), encoded by UTI89_C3954.
- GTP + H2O => 2-Amino-4-hydroxy-6-(erythro-1,2,3-trihydroxypropyl)dihydropteridine triphosphate + Formate + H+ in the cytosol. GTP cyclohydrolase I (EC 3.5.4.16), encoded by UTI89_C2427.
- 2-Amino-4-hydroxy-6-(erythro-1,2,3-trihydroxypropyl)dihydropteridine triphosphate + H2O => Acetaldehyde + 6-carboxy-5,6,7,8-tetrahydropterin + H+ + Inorganic triphosphate in the cytosol. 6-carboxy-5,6,7,8-tetrahydropterin synthase (EC 4.1.2.50), encoded by UTI89_C3129.
- 6-carboxy-5,6,7,8-tetrahydropterin + H+ => 7-deaza-7-carboxyguanine + Ammonium in the cytosol. 7-deaza-7-carboxyguanine synthase (EC 4.3.99.3), no gene assigned.
- ATP + 7-deaza-7-carboxyguanine + Ammonium => ADP + H2O + H+ + Phosphate + 7-cyano-7-carbaguanine in the cytosol. 7-cyano-7-carbaguanine synthase (EC 6.3.4.20), encoded by UTI89_C0472.
- 3 H+ + 2 NADPH + 7-cyano-7-carbaguanine => 2 NADP+ + 7-aminomethyl-7-deazaguanine in the cytosol. 7-cyano-7-deazaguanine reductase (EC 1.7.1.13), encoded by UTI89_C3164.
- 2-Amino-4-hydroxy-6-(erythro-1,2,3-trihydroxypropyl)dihydropteridine triphosphate <=> dihydromonapterin-triphosphate in the cytosol. dihydroneopterin triphosphate 2'-epimerase (EC 5.1.99.), encoded by UTI89_C2587.
- 2-Amino-4-hydroxy-6-(erythro-1,2,3-trihydroxypropyl)dihydropteridine triphosphate + H2O => Dihydroneopterin monophosphate + H+ + Diphosphate in the cytosol. Dihydroneopterin triphosphate pyrophosphatase (EC 3.6.1.67), encoded by UTI89_C0108 or UTI89_C2069.
- Dihydroneopterin monophosphate + H2O => Dihydroneopterin + Phosphate in the cytosol. Dihydroneopterin monophosphate dephosphorylase (EC 3.6.1, 3.6.1.-), no gene assigned.
- Dihydroneopterin <=> 6-hydroxymethyl dihydropterin + Glycolaldehyde in the cytosol. dihydroneopterin aldolase reversible (EC 4.1.2.25), encoded by UTI89_C3494.
- 6-hydroxymethyl dihydropterin + ATP => 6-hydroxymethyl-dihydropterin pyrophosphate + AMP + H+ in the cytosol. 6-hydroxymethyl-dihydropterin pyrophosphokinase (EC 2.7.6.3), encoded by UTI89_C0156.
- Dihydroneopterin <=> Dihydromonapterin in the cytosol. Dihydroneopterin epimerase, encoded by UTI89_C3494.
- Dihydromonapterin + H+ + NADPH => NADP+ + Tetrahydromonapterin in the cytosol. Dihydromonapterin reductase, encoded by UTI89_C1794.
- GTP + 3 H2O => 2,5-Diamino-6-(ribosylamino)-4-(3H)-pyrimidinone 5'-phosphate + Formate + 2 H+ + Diphosphate in the cytosol. GTP cyclohydrolase II (25drapp) (EC 3.5.4.25), encoded by UTI89_C1548.
- 2,5-Diamino-6-(ribosylamino)-4-(3H)-pyrimidinone 5'-phosphate + H2O + H+ => 5-Amino-6-(5'-phosphoribosylamino)uracil + Ammonium in the cytosol. diaminohydroxyphosphoribosylaminopryrimidine deaminase (25drapp) (EC 3.5.4.26), encoded by UTI89_C0436.
- 5-Amino-6-(5'-phosphoribosylamino)uracil + H+ + NADPH => 5-Amino-6-(5'-phosphoribitylamino)uracil + NADP+ in the cytosol. 5-amino-6-(5-phosphoribosylamino)uracil reductase (EC 1.1.1.193), encoded by UTI89_C0436.
- 5-Amino-6-(5'-phosphoribitylamino)uracil + H2O => 4-(1-D-Ribitylamino)-5-aminouracil + Phosphate in the cytosol. pyrimidine phosphatase (EC 3.1.3.-, 3.1.3.104), no gene assigned.
- ATP + GTP => AMP + Guanosine 3'-diphosphate 5'-triphosphate + H+ in the cytosol. GTP diphosphokinase (EC 2.7.6.5), encoded by UTI89_C3154.
- Guanosine 3'-diphosphate 5'-triphosphate + H2O => GTP + Diphosphate in the cytosol. guanosine 3'-diphosphate 5'-triphosphate 3'-diphosphatase (EC 3.1.7.2), encoded by UTI89_C4195.
- Guanosine 3'-diphosphate 5'-triphosphate + H2O => H+ + Phosphate + Guanosine 3',5'-bis(diphosphate) in the cytosol. guanosine-5'-triphosphate,3'-diphosphate diphosphatase (EC 3.6.1.11, 3.6.1.40), encoded by UTI89_C4333.
- 4-Methyl-5-(2-hydroxyethyl)-thiazole + ATP => 4-Methyl-5-(2-phosphoethyl)-thiazole + ADP + H+ in the cytosol. hydroxyethylthiazole kinase (EC 2.7.1.50), encoded by UTI89_C2378.
- 4-Amino-5-hydroxymethyl-2-methylpyrimidine + ATP => 4-Amino-2-methyl-5-phosphomethylpyrimidine + ADP + H+ in the cytosol. hydroxymethylpyrimidine kinase (ATP) (EC 2.7.1.49), encoded by UTI89_C2377 or UTI89_C2752.
- chorismate <=> Isochorismate in the cytosol. isochorismate synthase (EC 5.4.4.2), encoded by UTI89_C2549.
- H2O + Isochorismate => 2,3-Dihydro-2,3-dihydroxybenzoate + Pyruvate in the cytosol. isochorismatase (EC 3.3.2.1), encoded by UTI89_C0597.
- ATP + Lipoate => lipoyl-AMP + Diphosphate in the cytosol. Lipoate-ATP adenylate transferase (EC 2.7.7.63, 6.3.1.20), encoded by UTI89_C5157.
- lipoyl-AMP => AMP + lipoate (protein bound) in the cytosol. Lipoyl-adenylate protein ligase, encoded by UTI89_C5157.
- H+ + Octanoyl-ACP (n-C8:0ACP) => acyl carrier protein + octanoate (protein bound) in the cytosol. Lipoyl(octanoyl) transferase, encoded by UTI89_C0632.
- S-Adenosyl-L-methionine + Malonyl-CoA => S-Adenosyl-L-homocysteine + malonyl-CoA methyl ester in the cytosol. Malonyl-CoA methyltransferase, encoded by UTI89_C0775.
- H+ + Malonyl-[acyl-carrier protein] + malonyl-CoA methyl ester => CO2 + CoA + 3-Oxo-glutaryl-[acyl-carrier protein] methyl ester in the cytosol. 3-Oxo-glutaryl-[ACP] methyl ester synthase, encoded by UTI89_C1216.
- H+ + NADPH + 3-Oxo-glutaryl-[acyl-carrier protein] methyl ester => 3-Hydroxyglutaryl-[acyl-carrier protein] methyl ester + NADP+ in the cytosol. 3-Oxo-glutaryl-[ACP] methyl ester reductase, encoded by UTI89_C1218.
- 3-Hydroxyglutaryl-[acyl-carrier protein] methyl ester => Enoylglutaryl-[acyl-carrier protein] methyl ester + H2O in the cytosol. 3-Oxo-glutaryl-[ACP] methyl ester dehydratase (EC 4.2.1.59), encoded by UTI89_C0195.
- Enoylglutaryl-[acyl-carrier protein] methyl ester + H+ + NADPH => Glutaryl-[acyl-carrier protein] methyl ester + NADP+ in the cytosol. Enoylglutaryl-[ACP] methyl ester reductase (EC 1.3.1.10), encoded by UTI89_C1561.
- Glutaryl-[acyl-carrier protein] methyl ester + H+ + Malonyl-[acyl-carrier protein] => acyl carrier protein + CO2 + 3-Oxo-pimeloyl-[acyl-carrier protein] methyl ester in the cytosol. 3-Oxo-pimeloyl-[ACP] methyl ester synthase, encoded by UTI89_C2608.
- H+ + NADPH + 3-Oxo-pimeloyl-[acyl-carrier protein] methyl ester => 3-Hydroxypimeloyl-[acyl-carrier protein] methyl ester + NADP+ in the cytosol. 3-Oxo-pimeloyl-[ACP] methyl ester reductase, encoded by UTI89_C1218.
- 3-Hydroxypimeloyl-[acyl-carrier protein] methyl ester => Enoylpimeloyl-[acyl-carrier protein] methyl ester + H2O in the cytosol. 3-Oxo-pimeloyl-[ACP] methyl ester dehydratase (EC 4.2.1.59), encoded by UTI89_C0195.
- Enoylpimeloyl-[acyl-carrier protein] methyl ester + H+ + NADPH => NADP+ + Pimeloyl-[acyl-carrier protein] methyl ester in the cytosol. Enoylpimeloyl-[ACP] methyl ester reductase (EC 1.3.1.10), encoded by UTI89_C1561.
- H2O + Pimeloyl-[acyl-carrier protein] methyl ester => Methanol + Pimeloyl-[acyl-carrier protein] in the cytosol. Pimeloyl-[ACP] methyl ester esterase (EC 3.1.1.85), encoded by UTI89_C3913.
- 3-Methyl-2-oxobutanoate + H2O + 5,10-Methylenetetrahydrofolate => 2-Dehydropantoate + 5,6,7,8-Tetrahydrofolate in the cytosol. 3-methyl-2-oxobutanoate hydroxymethyltransferase (EC 2.1.2.11), encoded by UTI89_C0148.
- 2-Dehydropantoate + H+ + NADPH => NADP+ + (R)-Pantoate in the cytosol. 2-dehydropantoate 2-reductase (EC 1.1.1.169), encoded by UTI89_C0448 or UTI89_C4330.
- H2O + NAD+ => AMP + 2 H+ + NMN in the cytosol. NAD diphosphatase (EC 3.6.1.22, 3.6.1.9), encoded by UTI89_C3823 or UTI89_C2743.
- ATP + H+ + NMN => NAD+ + Diphosphate in the cytosol. nicotinamide-nucleotide adenylyltransferase (EC 2.7.7.1, 2.7.7.18), encoded by UTI89_C5161 or UTI89_C0642.
- H2O + NMN => Ammonium + Nicotinate D-ribonucleotide in the cytosol. nicotinamide-nucleotide amidase (EC 3.5.1.42), no gene assigned.
- H2O + NMN => H+ + Nicotinamide + alpha-D-Ribose 5-phosphate in the cytosol. NMN nucleosidase (EC 3.2.2.14), no gene assigned.
- H2O + Nicotinamide => Nicotinate + Ammonium in the cytosol. nicotinamidase (EC 3.5.1.19), encoded by UTI89_C1964.
- ATP + NAD+ => ADP + H+ + NADP+ in the cytosol. NAD kinase (EC 2.7.1.23), encoded by UTI89_C2949.
- H2O + NAD+ => ADPribose + H+ + Nicotinamide in the cytosol. NAD nucleosidase (EC 3.2.2.5, 3.2.2.6, 3.5.1.-), no gene assigned.
- H2O + NADP+ => NAD+ + Phosphate in the cytosol. NADP phosphatase (EC 3.1.3.-, 3.1.3.1, 3.1.3.2), no gene assigned.
- ATP + Deamino-NAD+ + Ammonium => AMP + H+ + NAD+ + Diphosphate in the cytosol. NAD synthase (nh3) (EC 6.3.1.5, 6.3.5.1), encoded by UTI89_C1934.
- ATP + H+ + octanoate (n-C8:0) => AMP + octanoate (protein bound) + Diphosphate in the cytosol. Octanoate non-lipoylated apo domain ligase, encoded by UTI89_C5157.
- ATP + Thiamin => ADP + H+ + Thiamin monophosphate in the cytosol. thiamine kinase (EC 2.7.1.89), encoded by UTI89_C1234.
- S-Adenosyl-L-methionine + NADPH + L-Tyrosine => p-Cresol + 5'-Deoxyadenosine + dehydroglycine + H+ + L-Methionine + NADP+ in the cytosol. tyrosine lyase (EC 4.1.99.19), encoded by UTI89_C3829.
- d-biotin d-sulfoxide + H+ + NADH => Biotin + H2O + NAD+ in the cytosol. Biotin sulfoxide reductase, encoded by UTI89_C4091.
- H2O + NMN => Phosphate + N-Ribosylnicotinamide in the extracellular space. nmn hydrolysis (EC 3.1.3.-, 3.1.3.5), encoded by UTI89_C3129.
- ATP + N-Ribosylnicotinamide => ADP + H+ + NMN in the cytosol. ribosylnicotinamide kinase (EC 2.7.1.22), encoded by UTI89_C5161.
- d-biotin d-sulfoxide + H+ + NADPH => Biotin + H2O + NADP+ in the cytosol. Biotin sulfoxide reductase (EC 1.-.-.-), encoded by UTI89_C4091.

Subsystem: Cofactor and Prosthetic Group Biosynthesis